# Cardiolipin Biosynthesis CL(18:2(9Z,12Z)/22:6(4Z,7Z,10Z,13Z,16Z,19Z)/16:0/18:0) (SMP0342692)

Organism: Mus musculus
Category: Metabolite Pathway / Metabolic

## Description
Cardiolipin (CL) is an important component of the inner mitochondrial membrane where it constitutes about 20% of the total lipid composition. It is essential for the optimal function of numerous enzymes that are involved in mitochondrial energy metabolism (Wikipedia). Cardiolipin biosynthesis occurs mainly in the mitochondria, but there also exists an alternative synthesis route for CDP-diacylglycerol that takes place in the endoplasmic reticulum. This second route may supplement this pathway. All membrane-localized enzymes are coloured dark green in the image. First, dihydroxyacetone phosphate (or glycerone phosphate) from glycolysis is used by the cytosolic enzyme glycerol-3-phosphate dehydrogenase [NAD(+)] to synthesize sn-glycerol 3-phosphate. Second, the mitochondrial outer membrane enzyme glycerol-3-phosphate acyltransferase esterifies an acyl-group to the sn-1 position of sn-glycerol 3-phosphate to form 1-acyl-sn-glycerol 3-phosphate (lysophosphatidic acid or LPA). Third, the enzyme 1-acyl-sn-glycerol-3-phosphate acyltransferase converts LPA into phosphatidic acid (PA or 1,2-diacyl-sn-glycerol 3-phosphate) by esterifying an acyl-group to the sn-2 position of the glycerol backbone. PA is then transferred to the inner mitochondrial membrane to continue cardiolipin synthesis. Fourth, magnesium-dependent phosphatidate cytidylyltransferase catalyzes the conversion of PA into CDP-diacylglycerol. Fifth, CDP-diacylglycerol--glycerol-3-phosphate 3-phosphatidyltransferase synthesizes phosphatidylglycerophosphate (PGP). Sixth, phosphatidylglycerophosphatase and protein-tyrosine phosphatase dephosphorylates PGP to form phosphatidylglycerol (PG). Last, cardiolipin synthase catalyzes the synthesis of cardiolipin by transferring a phosphatidyl group from a second CDP-diacylglycerol to PG. It requires a divalent metal cation cofactor.

## Reactions among these elements
1. Dihydroxyacetone phosphate + NADH => Glycerol 3-phosphate + NAD; enzyme: Glycerol-3-phosphate dehydrogenase [NAD(+)], cytoplasmic (Gpd1)
2. Linoleoyl-CoA + Glycerol 3-phosphate => Coenzyme A + LysoPA(18:2(9Z,12Z)/0:0); enzyme: Glycerol-3-phosphate acyltransferase (Gpam), glycerol-3-phosphate acyltransferase
3. LysoPA(18:2(9Z,12Z)/0:0) + Docosahexaenoyl-CoA => PA(18:2(9Z,12Z)/22:6(4Z,7Z,10Z,13Z,16Z,19Z)) + Coenzyme A; enzyme: 1-Acyl-sn-glycerol-3-phosphate acyltransferase epsilon (Agpat5)
4. Cytidine triphosphate + PA(18:2(9Z,12Z)/22:6(4Z,7Z,10Z,13Z,16Z,19Z)) => Pyrophosphate + CDP-DG(18:2(9Z,12Z)/22:6(4Z,7Z,10Z,13Z,16Z,19Z)); enzyme: Phosphatidate cytidylyltransferase 2 (Cds2)
5. CDP-DG(18:2(9Z,12Z)/22:6(4Z,7Z,10Z,13Z,16Z,19Z)) + Glycerol 3-phosphate => PGP(18:2(9Z,12Z)/22:6(4Z,7Z,10Z,13Z,16Z,19Z)) + Cytidine monophosphate; enzyme: CDP-diacylglycerol--glycerol-3-phosphate 3-phosphatidyltransferase, mitochondrial (Pgs1)

## Proteins
Glycerol-3-phosphate dehydrogenase [NAD(+)], cytoplasmic (Gpd1, P13707); Glycerol-3-phosphate dehydrogenase [NAD(+)], cytoplasmic (Gpd1, Q5DTS5); 1-Acyl-sn-glycerol-3-phosphate acyltransferase epsilon (Agpat5, Q9D1E8); 1-acyl-sn-glycerol-3-phosphate acyltransferase epsilon (Agpat5, Q8CGN6); Phosphatidate cytidylyltransferase 2 (Cds2, Q99L43); Phosphatidate cytidylyltransferase 2 (Cds2, Q6NSU1); CDP-diacylglycerol--glycerol-3-phosphate 3-phosphatidyltransferase, mitochondrial (Pgs1, Q8BHF7); CDP-diacylglycerol--glycerol-3-phosphate 3-phosphatidyltransferase, mitochondrial (Pgs1, Q8R4R7); Phosphatidylglycerophosphatase and protein-tyrosine phosphatase 1 (Ptpmt1, Q66GT5); Phosphatidylglycerophosphatase and protein-tyrosine phosphatase 1 (Ptpmt1, Q9D622); Glycerol-3-phosphate acyltransferase; Cardiolipin synthase

## Genes in the diagram
Gpam, Crls1

## Metabolites
CDP-DG(16:0/18:0); CDP-DG(18:2(9Z,12Z)/22:6(4Z,7Z,10Z,13Z,16Z,19Z)); Coenzyme A; Cytidine monophosphate; Cytidine triphosphate; Dihydroxyacetone phosphate; Docosahexaenoyl-CoA; Glycerol 3-phosphate; Hydrogen Ion; Linoleoyl-CoA; LysoPA(18:2(9Z,12Z)/0:0); NAD; NADH; PA(18:2(9Z,12Z)/22:6(4Z,7Z,10Z,13Z,16Z,19Z)); PG(16:0/16:0); PGP(18:2(9Z,12Z)/22:6(4Z,7Z,10Z,13Z,16Z,19Z)); Phosphate; Pyrophosphate; Water

## References
PMID 3027100, PMID 3755721, PMID 3015943, PMID 1721057, PMID 16682971, PMID 16141072